One subsystem of Path2Models BMID000000142263, a genome-scale metabolic model of Streptococcus pneumoniae (strain ST556): 19 reactions and 19 genes.
The model assigns no subsystems; reactions are grouped by the KEGG pathway of their KEGG reaction, so a group may be only a fragment of its pathway. Arrows are two-way because the pipeline did not curate directions.

- D-fructofuranose 1,6-bisphosphate(4-) ⇌ D-glyceraldehyde 3-phosphate + glycerone phosphate in the intracellular. D-fructose-1,6-bisphosphate D-glyceraldehyde-3-phosphate-lyase (glycerone-phosphate-forming) (EC 4.1.2.13), encoded by MYY_0655.
- pyruvate + D-glyceraldehyde 3-phosphate ⇌ 2-dehydro-3-deoxy-6-phosphonato-D-gluconate(3-) in the intracellular. 2-dehydro-3-deoxy-D-gluconate-6-phosphate D-glyceraldehyde-3-phosphate-lyase (EC 4.1.2.-, 4.1.2.14), encoded by MYY_0399.
- H(+) + 2-dehydro-3-deoxy-6-phosphonato-D-gluconate(3-) + ADP ⇌ ATP + 2-dehydro-3-deoxy-D-gluconate in the intracellular. ATP:2-dehydro-3-deoxy-D-gluconate 6-phosphotransferase (EC 2.7.1.45), encoded by MYY_0400.
- D-glyceraldehyde 3-phosphate + acetaldehyde ⇌ 2-deoxy-D-ribofuranose 5-phosphate(2-) in the intracellular. 2-deoxy-D-ribose-5-phosphate acetaldehyde-lyase (D-glyceraldehyde-3-phosphate-forming) (EC 4.1.2.4), encoded by MYY_1355.
- 2-deoxy-alpha-D-ribose 1-phosphate(2-) ⇌ 2-deoxy-D-ribofuranose 5-phosphate(2-) in the intracellular. 2-deoxy-D-ribose 1-phosphate 1,5-phosphomutase (EC 5.4.2.7), encoded by MYY_1367.
- sedoheptulose 7-phosphate(2-) + D-glyceraldehyde 3-phosphate ⇌ D-xylulose 5-phosphate(2-) + D-ribose 5-phosphate in the intracellular. Sedoheptulose-7-phosphate:D-glyceraldehyde-3-phosphate glycolaldehyde transferase (EC 2.2.1.1), encoded by MYY_1545 or MYY_1950 or MYY_2048 or MYY_2049.
- H(+) + AMP + 5-phosphoribosyl diphosphate ⇌ ATP + D-ribose 5-phosphate in the intracellular. ATP:D-ribose-5-phosphate diphosphotransferase (EC 2.7.6.1), encoded by MYY_0102 or MYY_1143.
- alpha-D-ribose 1-phosphate(2-) ⇌ D-ribose 5-phosphate in the intracellular. D-Ribose 1,5-phosphomutase (EC 5.4.2.2, 5.4.2.7), encoded by MYY_1367 or MYY_1427.
- D-ribulose 5-phosphate(2-) ⇌ D-ribose 5-phosphate in the intracellular. D-ribose-5-phosphate aldose-ketose-isomerase (EC 5.3.1.20, 5.3.1.6), encoded by MYY_1368.
- D-xylulose 5-phosphate(2-) ⇌ D-ribulose 5-phosphate(2-) in the intracellular. D-Ribulose-5-phosphate 3-epimerase (EC 5.1.3.1), encoded by MYY_1904.
- CO(2) + D-ribulose 5-phosphate(2-) + NADPH ⇌ 6-phosphonatooxy-D-gluconate + NADP(+) in the intracellular. 6-phospho-D-gluconate:NADP+ 2-oxidoreductase (decarboxylating) (EC 1.1.1.-, 1.1.1.44), encoded by MYY_0452.
- H2O + 6-O-phosphono-D-glucono-1,5-lactone ⇌ H(+) + 6-phosphonatooxy-D-gluconate in the intracellular. 6-Phospho-D-glucono-1,5-lactone lactonohydrolase (EC 3.1.1.31), encoded by MYY_1434.
- H(+) + 6-O-phosphono-D-glucono-1,5-lactone + NADPH ⇌ NADP(+) + beta-D-glucose 6-phosphate(2-) in the intracellular. D-glucose-6-phosphate:NADP+ 1-oxidoreductase (EC 1.1.1.49), encoded by MYY_0997.
- alpha-D-glucose 6-phosphate(2-) ⇌ beta-D-glucose 6-phosphate(2-) in the intracellular. alpha-D-Glucose 6-phosphate ketol-isomerase (EC 5.1.3.15, 5.3.1.9), encoded by MYY_1989.
- D-xylulose 5-phosphate(2-) + D-erythrose 4-phosphate(2-) ⇌ D-glyceraldehyde 3-phosphate + beta-D-fructofuranose 6-phosphate(2-) in the intracellular. D-Fructose 6-phosphate:D-glyceraldehyde-3-phosphate glycolaldehyde transferase (EC 2.2.1.1), encoded by MYY_1545 or MYY_1950 or MYY_2048 or MYY_2049.
- H(+) + D-fructofuranose 1,6-bisphosphate(4-) + ADP ⇌ ATP + beta-D-fructofuranose 6-phosphate(2-) in the intracellular. ATP:D-fructose-6-phosphate 1-phosphotransferase (EC 2.7.1.11), encoded by MYY_1301.
- beta-D-fructofuranose 6-phosphate(2-) ⇌ alpha-D-glucose 6-phosphate(2-) in the intracellular. alpha-D-Glucose 6-phosphate ketol-isomerase (EC 5.3.1.9), encoded by MYY_1989.
- H2O + D-fructofuranose 1,6-bisphosphate(4-) ⇌ beta-D-fructofuranose 6-phosphate(2-) + phosphate in the intracellular. D-Fructose-1,6-bisphosphate 1-phosphohydrolase (EC 3.1.3.11), encoded by MYY_1301.
- H(+) + AMP + D-fructofuranose 1,6-bisphosphate(4-) ⇌ ADP + beta-D-fructofuranose 6-phosphate(2-) in the intracellular. ADP:D-fructose-6-phosphate 1-phosphotransferase (EC 2.7.1.146), encoded by MYY_1301.

Subsystem: Pentose phosphate pathway